One subsystem of Buchnera_aphidicola_str._APS_(Acyrthosiphon_pisum)_SEED_model (dengxiao01/model_contorl), a genome-scale metabolic model of Buchnera aphidicola str. APS (Acyrthosiphon pisum): 11 reactions and 9 genes.
The model file names no subsystems; reactions are grouped by the subsystem or pathway that their identifiers have in BiGG, VMH, KEGG or MetaCyc, so a group may be only a fragment of its pathway.

reaction | equation | compartment | EC | gene rule | PMID
mnxr145928c3 | (R)-lipoamide + 2-(1-hydroxyethyl)thiamine diphosphate <=> thiamine diphosphate + (R)-S(6)-acetyldihydrolipoamide | cytoplasm | 1.2.4.1 | peg.204 | -
mnxr189782c3 | acetyl-CoA + (R)-dihydrolipoamide <=> CoA + (R)-S(6)-acetyldihydrolipoamide | cytoplasm | 2.3.1.12, 2.3.1.168 | peg.205 | -
mnxr145952c3 | beta-D-fructose 1,6-bisphosphate + H(+) + ADP <=> beta-D-fructose 6-phosphate + ATP | cytoplasm | 2.7.1.11 | peg.296 | -
mnxr191975c3 | D-glucose 6-phosphate <=> beta-D-fructose 6-phosphate | cytoplasm | 5.3.1.9 | peg.545 | -
mnxr191976c3 | beta-D-glucose 6-phosphate <=> beta-D-fructose 6-phosphate | cytoplasm | 5.3.1.9 | peg.545 | -
mnxr145962c3 | D-glucose 6-phosphate <=> alpha-D-glucose 1-phosphate | cytoplasm | 5.4.2.2, 5.4.2.5 | - | -
mnxr191159c3 | (2R)-3-phospho-glyceroyl phosphate + ADP <=> ATP + (2R)-3-phosphoglycerate | cytoplasm | 2.7.2.10, 2.7.2.3 | peg.430 | -
mnxr191943c3 | NADH + (2R)-3-phospho-glyceroyl phosphate + H(+) <=> D-glyceraldehyde 3-phosphate + NAD(+) + phosphate | cytoplasm | 1.2.1.12, 1.2.1.13, 1.2.1.59 | peg.289 | -
mnxr146574c3 | D-glyceraldehyde 3-phosphate <=> dihydroxyacetone phosphate | cytoplasm | 5.3.1.1 | peg.298 | -
mnxr97932c3 | (2R)-2-phosphoglycerate <=> phosphoenolpyruvate + H2O | cytoplasm | 4.2.1.11 | peg.397 | -
mnxr103371c3 | H(+) + ADP + phosphoenolpyruvate <=> pyruvate + ATP | cytoplasm | 2.7.1.40 | peg.309 | -

Subsystem: Glycolysis / Gluconeogenesis